Purine metabolism in Lacticaseibacillus rhamnosus
Subsystem of Lactobacillus rhamnosus strain Lrh9 (Tjmoutinho/Lactobacillus), a genome-scale metabolic model of Lacticaseibacillus rhamnosus. It holds 52 reactions and 40 genes.
The model file names no subsystems; reactions are grouped by the subsystem or pathway that their identifiers have in BiGG, VMH, KEGG or MetaCyc, so a group may be only a fragment of its pathway.

1. ATP phosphohydrolase (protein-secreting), EC 3.6.1.15, 3.6.1.3, 3.6.1.5
   H2O + ATP => ADP + Phosphate + H+  (cytosol)
   Genes: 47715_._150_._peg_._1984 or 47715_._150_._peg_._2795

2. guanosine-3',5'-bis(diphosphate) 3'-diphosphohydrolase, EC 3.1.7.2
   H2O + Guanosine 3',5'-bis(diphosphate) => PPi + GDP  (cytosol)
   Genes: 47715_._150_._peg_._2009

3. ATP:AMP phosphotransferase, EC 2.7.4.3
   ATP + AMP + H+ <=> 2 ADP  (cytosol)
   Genes: 47715_._150_._peg_._1770

4. 2'-Deoxyguanosine 5'-triphosphate:oxydized-thioredoxin 2'-oxidoreductase, EC 1.17.4.2
   GTP + trdrd => H2O + dGTP + trdox  (cytosol)
   Genes: 47715_._150_._peg_._460

5. ATP:dGDP phosphotransferase, EC 2.7.4.6
   ATP + dGDP <=> ADP + dGTP  (cytosol)
   Genes: 47715_._150_._peg_._2983

6. ATP:deoxyguanosine 5'-phosphotransferase, EC 2.7.1.113
   ATP + Deoxyguanosine <=> ADP + H+ + dGMP  (cytosol)
   Genes: (47715_._150_._peg_._181 and 47715_._150_._peg_._181) or 47715_._150_._peg_._181

7. ATP:(d)GMP phosphotransferase, EC 2.7.4.12, 2.7.4.8
   ATP + H+ + dGMP <=> ADP + dGDP  (cytosol)
   Genes: 47715_._150_._peg_._1044 or 47715_._150_._peg_._1044

8. 5-phosphoribosylamine:diphosphate phospho-alpha-D-ribosyltransferase (glutamate-amidating), EC 2.4.2.14
   H2O + L-Glutamine + PRPP => PPi + L-Glutamate + H+ + 5-Phosphoribosylamine  (cytosol)
   Genes: (47715_._150_._peg_._2902 or 47715_._150_._peg_._2903) or 47715_._150_._peg_._418

9. 5-Phospho-D-ribosylamine:glycine ligase (ADP-forming), EC 6.3.4.13
   ATP + Glycine + 5-Phosphoribosylamine => ADP + Phosphate + H+ + GAR  (cytosol)
   Genes: 47715_._150_._peg_._2898

10. 10-Formyltetrahydrofolate:5'-phosphoribosylglycinamide formyltransferase, EC 2.1.2.2
   10-Formyltetrahydrofolate + GAR <=> H+ + Tetrahydrofolate + N-Formyl-GAR  (cytosol)
   Genes: 47715_._150_._peg_._2900 or 47715_._150_._peg_._2900

11. 10-Formyltetrahydrofolate:5'-phosphoribosyl-5-amino-4-imidazolecarboxamide formyltransferase, EC 2.1.2.3
   10-Formyltetrahydrofolate + AICAR <=> Tetrahydrofolate + FAICAR  (cytosol)
   Genes: 47715_._150_._peg_._2899 and 47715_._150_._peg_._2899

12. IMP 1,2-hydrolase (decyclizing), EC 2.1.2.3, 3.5.4.10
   H2O + IMP <=> FAICAR  (cytosol)
   Genes: 47715_._150_._peg_._2899 and 47715_._150_._peg_._2899

13. 5'-Phosphoribosylformylglycinamide:L-glutamine amido-ligase (ADP-forming), EC 6.3.5.3
   H2O + ATP + L-Glutamine + N-Formyl-GAR => ADP + Phosphate + L-Glutamate + H+ + 5'-Phosphoribosylformylglycinamidine  (cytosol)
   Genes: 47715_._150_._peg_._2904 and 47715_._150_._peg_._2905 and 47715_._150_._peg_._2906

14. 2-(Formamido)-N1-(5-phosphoribosyl)acetamidine cyclo-ligase (ADP-forming), EC 6.3.3.1
   ATP + 5'-Phosphoribosylformylglycinamidine <=> ADP + Phosphate + H+ + AIR  (cytosol)
   Genes: 47715_._150_._peg_._2901 or 47715_._150_._peg_._2901

15. ATP:GDP phosphotransferase, EC 2.7.4.6
   ATP + GDP <=> ADP + GTP  (cytosol)
   Genes: 47715_._150_._peg_._2983

16. guanosine:phosphate alpha-D-ribosyltransferase, EC 2.4.2.1, 2.4.2.15
   Phosphate + Guanosine <=> Guanine + Ribose 1-phosphate  (cytosol)
   Genes: 47715_._150_._peg_._2185

17. GMP:diphosphate 5-phospho-alpha-D-ribosyltransferase, EC 2.4.2.22, 2.4.2.7, 2.4.2.8
   PRPP + Guanine => PPi + H+ + GMP  (cytosol)
   Genes: 47715_._150_._peg_._581

18. inosine-5'-phosphate:NADP+ oxidoreductase (aminating), EC 1.6.6.8, 1.7.1.7
   NADPH + 2 H+ + GMP => NADP + NH3 + IMP  (cytosol)
   Genes: 47715_._150_._peg_._541

19. IMP:L-aspartate ligase (GDP-forming), EC 6.3.4.4
   GTP + L-Aspartate + IMP => Phosphate + GDP + 2 H+ + Adenylosuccinate  (cytosol)
   Genes: 47715_._150_._peg_._455

20. N6-(1,2-dicarboxyethyl)AMP AMP-lyase (fumarate-forming), EC 4.3.2.2
   Adenylosuccinate <=> AMP + Fumarate  (cytosol)
   Genes: 47715_._150_._peg_._25 or 47715_._150_._peg_._25

21. 1-(5'-Phosphoribosyl)-5-amino-4-(N-succinocarboxamide)-imidazole AMP-lyase, EC 4.3.2.2
   SAICAR <=> H+ + Fumarate + AICAR  (cytosol)
   Genes: 47715_._150_._peg_._25 or 47715_._150_._peg_._25

22. IMP:NAD+ oxidoreductase, EC 1.1.1.205
   H2O + NAD + IMP <=> NADH + H+ + XMP  (cytosol)
   Genes: 47715_._150_._peg_._2769

23. ATP:GMP phosphotransferase, EC 2.7.4.8
   ATP + H+ + GMP <=> ADP + GDP  (cytosol)
   Genes: 47715_._150_._peg_._1044 or 47715_._150_._peg_._1044

24. Deoxyguanosine:orthophosphate ribosyltransferase, EC 2.4.2.1, 2.4.2.4
   Phosphate + Deoxyguanosine <=> Guanine + deoxyribose-1-phosphate  (cytosol)
   Genes: 47715_._150_._peg_._2185

25. Guanine aminohydrolase, EC 3.5.4.3
   H2O + H+ + Guanine => NH3 + XAN  (cytosol)
   Genes: 47715_._150_._peg_._102 or 47715_._150_._peg_._1284

26. XMP:pyrophosphate phosphoribosyltransferase, EC 2.4.2.22, 2.4.2.8
   PRPP + XAN => PPi + H+ + XMP  (cytosol)
   Genes: 47715_._150_._peg_._581 or 47715_._150_._peg_._22

27. Xanthosine:orthophosphate ribosyltransferase, EC 2.4.2.-, 2.4.2.1
   Phosphate + Xanthosine <=> XAN + Ribose 1-phosphate  (cytosol)
   Genes: 47715_._150_._peg_._2185

28. inosine:phosphate alpha-D-ribosyltransferase, EC 2.4.2.1, 2.4.2.15
   Phosphate + Inosine <=> HYXN + Ribose 1-phosphate  (cytosol)
   Genes: 47715_._150_._peg_._2185

29. IMP:diphosphate phospho-D-ribosyltransferase, EC 2.4.2.8
   PRPP + HYXN => PPi + H+ + IMP  (cytosol)
   Genes: 47715_._150_._peg_._581

30. Deoxyinosine:orthophosphate ribosyltransferase, EC 2.4.2.1, 2.4.2.4
   Phosphate + Deoxyinosine <=> HYXN + deoxyribose-1-phosphate  (cytosol)
   Genes: 47715_._150_._peg_._2185

31. Deoxyadenosine:orthophosphate ribosyltransferase, EC 2.4.2.1
   Phosphate + Deoxyadenosine <=> Adenine + deoxyribose-1-phosphate  (cytosol)
   Genes: 47715_._150_._peg_._2185

32. AMP:diphosphate phospho-D-ribosyltransferase, EC 2.4.2.7, 2.4.2.8
   PRPP + Adenine => PPi + AMP + H+  (cytosol)
   Genes: 47715_._150_._peg_._1867

33. Adenosine:phosphate alpha-D-ribosyltransferase, EC 2.4.2.1
   Phosphate + Adenosine <=> Adenine + Ribose 1-phosphate  (cytosol)
   Genes: 47715_._150_._peg_._2185

34. urate-3-ribonucleoside:phosphate D-ribosyltransferase, EC 2.4.2.16
   Phosphate + Urate-3-ribonucleoside <=> Urate + Ribose 1-phosphate  (cytosol)
   Genes: 47715_._150_._peg_._1285

35. 1-(5-Phosphoribosyl)-5-amino-4-carboxyimidazole:L-aspartate ligase (ADP-forming), EC 6.3.2.6
   ATP + L-Aspartate + 5'-Phosphoribosyl-4-carboxy-5-aminoimidazole => ADP + Phosphate + H+ + SAICAR  (cytosol)
   Genes: 47715_._150_._peg_._2907 or 47715_._150_._peg_._2901

36. ATP:IDP phosphotransferase, EC 2.7.4.6
   ATP + IDP <=> ADP + ITP  (cytosol)
   Genes: 47715_._150_._peg_._2983

37. ADPribose ribophosphohydrolase, EC 3.6.1.-, 3.6.1.13, 3.6.1.21
   H2O + ADPribose => AMP + 2 H+ + ribose-5-phosphate  (cytosol)
   Genes: 47715_._150_._peg_._2370 or 47715_._150_._peg_._2851

38. ATP:deoxyadenosine 5'-phosphotransferase, EC 2.7.1.76
   ATP + Deoxyadenosine <=> ADP + H+ + dAMP  (cytosol)
   Genes: 47715_._150_._peg_._181 and 47715_._150_._peg_._181

39. ATP:dAMP phosphotransferase, EC 2.7.4.11, 2.7.4.3
   ATP + H+ + dAMP <=> ADP + dADP  (cytosol)
   Genes: 47715_._150_._peg_._1770

40. ATP:dADP phosphotransferase, EC 2.7.4.6
   ATP + dADP <=> ADP + dATP  (cytosol)
   Genes: 47715_._150_._peg_._2983

41. 2'-Deoxyadenosine 5'-diphosphate:oxidized-thioredoxin 2'-oxidoreductase, EC 1.17.4.1
   ADP + trdrd => H2O + dADP + trdox  (cytosol)
   Genes: 47715_._150_._peg_._1156 and 47715_._150_._peg_._1157 and 47715_._150_._peg_._2887

42. ATP:GTP 3'-diphosphotransferase, EC 2.7.6.5
   ATP + GTP <=> AMP + 2 H+ + Guanosine 5'-triphosphate,3'-diphosphate  (cytosol)
   Genes: 47715_._150_._peg_._2009 or 47715_._150_._peg_._550

43. ATP diphosphate-lyase (cyclizing; 3',5'-cyclic-AMP-forming), EC 4.6.1.1
   ATP => PPi + H+ + cAMP  (cytosol)
   Genes: 47715_._150_._peg_._551 or 47715_._150_._peg_._551

44. 2',3'-Cyclic AMP 3'-nucleotidohydrolase, EC 3.1.4.16
   H2O + 2',3'-Cyclic AMP => H+ + 3'-AMP  (cytosol)
   Genes: 47715_._150_._peg_._927

45. 2',3'-Cyclic GMP 3'-nucleotidohydrolase, EC 3.1.4.16
   H2O + 2',3'-Cyclic GMP => H+ + Gp  (cytosol)
   Genes: 47715_._150_._peg_._927

46. ATP:adenosine 5'-phosphotransferase, EC 2.7.1.20, 2.7.1.74
   ATP + Adenosine <=> ADP + AMP + H+  (cytosol)
   Genes: 47715_._150_._peg_._2435

47. 2'-Deoxyguanosine 5'-diphosphate:oxidized-thioredoxin 2'-oxidoreductase, EC 1.17.4.1
   GDP + trdrd => H2O + dGDP + trdox  (cytosol)
   Genes: 47715_._150_._peg_._1156 and 47715_._150_._peg_._1157 and 47715_._150_._peg_._2887

48. 5-Hydroxyisourate amidohydrolase, EC 3.5.2.17
   H2O + 5-Hydroxyisourate => H+ + 5-Hydroxy-2-oxo-4-ureido-2,5-dihydro-1H-imidazole-5-carboxylate  (cytosol)
   Genes: 47715_._150_._peg_._2684

49. rxn04457
   5-Hydroxy-2-oxo-4-ureido-2,5-dihydro-1H-imidazole-5-carboxylate => CO2 + (R)-Allantoin  (cytosol)

50. Deoxyadenosine aminohydrolase, EC 3.5.4.4
   H2O + H+ + Deoxyadenosine => NH3 + Deoxyinosine  (cytosol)
   Genes: 47715_._150_._peg_._1284

51. Adenosine aminohydrolase, EC 3.5.4.4
   H2O + H+ + Adenosine => NH3 + Inosine  (cytosol)
   Genes: 47715_._150_._peg_._1284

52. 2'-Deoxyadenosine 5'-triphosphate:oxydized-thioredoxin 2'-oxidoreductase, EC 1.17.4.2
   ATP + trdrd => H2O + dATP + trdox  (cytosol)
   Genes: 47715_._150_._peg_._460